EMBL GEMs Clostridium leptum DSM 753: Nucleotide Salvage Pathway
Organism: Clostridium leptum DSM 753
77 reactions and 37 genes.
The model file names no subsystems; reactions are grouped by the subsystem or pathway that their identifiers have in BiGG, VMH, KEGG or MetaCyc, so a group may be only a fragment of its pathway.

1. Adenylate kinase (ADK1), EC 2.7.4.3
   AMP + ATP ⇌ 2 ADP  (cytosol)
   Genes: WP_003527939.1 or WP_003528804.1

2. Adentylate kinase (GTP) (ADK3), EC 2.7.4.4
   AMP + GTP ⇌ ADP + GDP  (cytosol)
   Genes: WP_003528804.1

3. Adenylate cyclase (ADNCYC), EC 4.6.1.1
   ATP → CAMP + Diphosphate  (cytosol)
   Genes: WP_003533868.1

4. 3',5'-cyclic-nucleotide phosphodiesterase (PDE1), EC 3.1.4.53
   CAMP + H2O → AMP + H+  (cytosol)
   Genes: WP_004465546.1

5. Adenosine kinase (ADNK1), EC 2.7.1.74
   Adenosine + ATP → ADP + AMP + H+  (cytosol)
   Genes: WP_003528804.1

6. Ap4A synthetase (AP4AS), EC 2.7.7
   2 ATP + H+ → P1,P4-Bis(5'-adenosyl) tetraphosphate + Diphosphate  (cytosol)
   Genes: WP_003529979.1

7. Ap4A hydrolase (AP4AH), EC 3.6.1.41
   P1,P4-Bis(5'-adenosyl) tetraphosphate + H2O → 2 ADP + 2 H+  (cytosol)

8. ATP amine hydrolysis (spontaneous) (ATPHs), EC 3.5.4.18
   ATP + H+ + H2O → ITP + Ammonium  (cytosol)
   Genes: none (spontaneous)

9. Adentylate kinase (ITP) (ADK4)
   AMP + ITP ⇌ ADP + IDP  (cytosol)
   Genes: WP_003528804.1

10. Nucleoside-triphosphatase (ITP) (NTP10), EC 3.6.1.5
   H2O + ITP → H+ + IDP + Phosphate  (cytosol)
   Genes: WP_003531315.1

11. Nucleoside triphosphate pyrophosphorylase (itp) (NTPP9), EC 3.6.1.8
   H2O + ITP → H+ + IMP + Diphosphate  (cytosol)
   Genes: WP_003532751.1 or WP_003533067.1

12. Cytidine deaminase (CYTD), EC 3.5.4.5
   Cytidine + H+ + H2O → Ammonium + Uridine  (cytosol)
   Genes: WP_003527680.1

13. Pyrimidine-nucleoside phosphorylase (uracil) (PYNP2r), EC 2.4.2.3
   Phosphate + Uridine ⇌ Alpha-D-Ribose 1-phosphate + Uracil  (cytosol)
   Genes: WP_003527676.1

14. Purine-nucleoside phosphorylase (Adenosine) (PUNP1), EC 2.4.2.1
   Adenosine + Phosphate ⇌ Adenine + Alpha-D-Ribose 1-phosphate  (cytosol)
   Genes: WP_003527682.1

15. Adenine deaminase (ADD), EC 3.5.4.2
   Adenine + H+ + H2O → Hypoxanthine + Ammonium  (cytosol)
   Genes: WP_003527855.1

16. Hypoxanthine phosphoribosyltransferase (Hypoxanthine) (HXPRT), EC 2.4.2.8
   Hypoxanthine + 5-Phospho-alpha-D-ribose 1-diphosphate → IMP + Diphosphate  (cytosol)
   Genes: WP_003531778.1

17. Purine-nucleoside phosphorylase (Inosine) (PUNP5), EC 2.4.2.15
   Inosine + Phosphate ⇌ Hypoxanthine + Alpha-D-Ribose 1-phosphate  (cytosol)

18. Purine-nucleoside phosphorylase (Deoxyinosine) (PUNP6), EC 2.4.2.4
   Deoxyinosine + Phosphate ⇌ 2-Deoxy-D-ribose 1-phosphate + Hypoxanthine  (cytosol)

19. Deoxyuridine phosphorylase (DURIPP), EC 2.4.2.4
   Deoxyuridine + Phosphate ⇌ 2-Deoxy-D-ribose 1-phosphate + Uracil  (cytosol)
   Genes: WP_003527676.1 or WP_003527682.1

20. Purine-nucleoside phosphorylase (Deoxyadenosine) (PUNP2), EC 2.4.2.1
   Deoxyadenosine + Phosphate ⇌ 2-Deoxy-D-ribose 1-phosphate + Adenine  (cytosol)
   Genes: WP_003527682.1

21. Purine-nucleoside phosphorylase (Deoxyguanosine) (PUNP4), EC 2.4.2.4
   Deoxyguanosine + Phosphate ⇌ 2-Deoxy-D-ribose 1-phosphate + Guanine  (cytosol)

22. Thymidine phosphorylase (TMDPP), EC 2.4.2.4
   Phosphate + Thymidine ⇌ 2-Deoxy-D-ribose 1-phosphate + Thymine  (cytosol)
   Genes: WP_003527676.1

23. Guanine phosphoribosyltransferase (GUAPRT), EC 2.4.2.8
   Guanine + 5-Phospho-alpha-D-ribose 1-diphosphate → GMP + Diphosphate  (cytosol)
   Genes: WP_003531778.1 or WP_022236216.1

24. Guanylate kinase (GMP:ATP) (GK1), EC 2.7.4.8
   ATP + GMP ⇌ ADP + GDP  (cytosol)
   Genes: WP_003531293.1

25. Adenine phosphoribosyltransferase (ADPT), EC 2.4.2.8
   Adenine + 5-Phospho-alpha-D-ribose 1-diphosphate → AMP + Diphosphate  (cytosol)
   Genes: WP_022236216.1

26. Uracil phosphoribosyltransferase (UPPRT), EC 2.4.2.9
   5-Phospho-alpha-D-ribose 1-diphosphate + Uracil → Diphosphate + UMP  (cytosol)
   Genes: WP_003533160.1

27. UMP kinase (UMPK), EC 2.7.4.4
   ATP + UMP ⇌ ADP + UDP  (cytosol)
   Genes: WP_003532506.1 or WP_003532885.1

28. Purine-nucleoside phosphorylase (Xanthosine) (PUNP7), EC 2.4.2.1
   Phosphate + Xanthosine ⇌ Alpha-D-Ribose 1-phosphate + Xanthine  (cytosol)

29. Uridine kinase  ATPUridine (URIK1), EC 2.7.1.48
   ATP + Uridine → ADP + H+ + UMP  (cytosol)
   Genes: WP_003532742.1

30. Uridine kinase (GTP:Uridine) (URIK2), EC 2.7.1.48
   GTP + Uridine → GDP + H+ + UMP  (cytosol)
   Genes: WP_003532742.1

31. Cytidine kinase (GTP) (CYTDK2), EC 2.7.1.48
   Cytidine + GTP → CMP + GDP + H+  (cytosol)
   Genes: WP_003532742.1

32. Cytidylate kinase (CMP) (CYTK1), EC 2.7.4.25
   ATP + CMP ⇌ ADP + CDP  (cytosol)
   Genes: WP_003532885.1

33. Ribonucleoside-diphosphate reductase (CDP) (RNDR3), EC 1.17.4.1
   CDP + Reduced thioredoxin → DCDP + H2O + Oxidized thioredoxin  (cytosol)
   Genes: WP_003532472.1 or WP_044927981.1

34. Cytidylate kinase (dCMP) (CYTK2), EC 2.7.4.25
   ATP + DCMP ⇌ ADP + DCDP  (cytosol)
   Genes: WP_003532885.1

35. Diguanylate cyclase (DGUNC)
   2 GTP → 2 Diphosphate + Cyclic diguanosine monophosphate  (cytosol)
   Genes: WP_003527619.1 or WP_003530014.1 or WP_003531445.1 or WP_003534099.1 or WP_044928258.1

36. GTP amine hydrolysis (spontaneous) (GTPHs)
   GTP + H+ + H2O → Ammonium + XTP  (cytosol)
   Genes: none (spontaneous)

37. Nucleoside triphosphate pyrophosphorylase (xtp) (NTPP11), EC 3.6.1.66
   H2O + XTP → H+ + Diphosphate + Xanthosine 5'-phosphate  (cytosol)
   Genes: WP_003533067.1

38. Inosine hydrolase (INSH), EC 3.2.2.8
   H2O + Inosine → Hypoxanthine + D-Ribose  (cytosol)
   Genes: WP_003529330.1 or WP_003529336.1

39. Linear diguanylate phosphodiesterase (LDGUNPD)
   H2O + 5-Phosphoguanylyl(3->5)guanosine → 2 GMP + H+  (cytosol)

40. Nucleoside-diphosphate kinase (ATP:UDP) (NDPK2), EC 2.7.4.6
   ATP + UDP ⇌ ADP + UTP  (cytosol)

41. Nucleoside triphosphate pyrophosphorylase (utp) (NTPP8), EC 3.6.1.8
   H2O + UTP → H+ + Diphosphate + UMP  (cytosol)
   Genes: WP_003532751.1

42. Ribonucleoside triphosphate reductase  UTP (RNTR4), EC 1.17.4.2
   Reduced thioredoxin + UTP → DUTP + H2O + Oxidized thioredoxin  (cytosol)
   Genes: WP_003529513.1

43. DUTP diphosphatase (DUTPDP), EC 3.6.1.23
   DUTP + H2O → DUMP + H+ + Diphosphate  (cytosol)
   Genes: WP_003529223.1

44. 5'-nucleotidase (dUMP) (NTD1), EC 3.1.3.89
   DUMP + H2O → Deoxyuridine + Phosphate  (cytosol)
   Genes: WP_003531495.1

45. Thymidylate synthase (TMDS), EC 2.1.1.45
   DUMP + 5,10-Methylenetetrahydrofolate → 7,8-Dihydrofolate + DTMP  (cytosol)
   Genes: WP_022236211.1

46. DTMP kinase (DTMPK), EC 2.7.4.9
   ATP + DTMP ⇌ ADP + DTDP  (cytosol)
   Genes: WP_003530475.1

47. Nucleoside-diphosphate kinase (ATP:dTDP) (NDPK4), EC 2.7.4.6
   ATP + DTDP ⇌ ADP + DTTP  (cytosol)

48. Nucleoside triphosphate pyrophosphorylase (dttp) (NTPP7), EC 3.6.1.19
   DTTP + H2O → DTMP + H+ + Diphosphate  (cytosol)
   Genes: WP_003532751.1

49. 5'-nucleotidase (dTMP) (NTD5), EC 3.1.3.89
   DTMP + H2O → Phosphate + Thymidine  (cytosol)
   Genes: WP_003531495.1

50. Uridylate kinase (dUMP) (URIDK2r), EC 2.7.4.9
   ATP + DUMP ⇌ ADP + DUDP  (cytosol)
   Genes: WP_003532506.1 or WP_003532885.1

51. Nicotinate-nucleotide adenylyltransferase (NNATr), EC 2.7.7.18
   ATP + H+ + Nicotinate D-ribonucleotide ⇌ Deamino-NAD+ + Diphosphate  (cytosol)
   Genes: WP_003533064.1

52. Nucleoside-triphosphatase (GTP) (NTP3), EC 3.6.5.6
   GTP + H2O → GDP + H+ + Phosphate  (cytosol)
   Genes: WP_003531315.1

53. Nucleoside-triphosphatase (CTP) (NTP5), EC 3.6.1.5
   CTP + H2O → CDP + H+ + Phosphate  (cytosol)
   Genes: WP_003531315.1

54. Nucleoside triphosphate pyrophosphorylase (gtp) (NTPP2), EC 3.6.1.8
   GTP + H2O → GMP + H+ + Diphosphate  (cytosol)
   Genes: WP_003532751.1

55. Nucleoside triphosphate pyrophosphorylase (ctp) (NTPP4), EC 3.6.1.8
   CTP + H2O → CMP + H+ + Diphosphate  (cytosol)
   Genes: WP_003532751.1 or WP_081446270.1

56. Nucleoside triphosphate pyrophosphorylase (atp) (NTPP6), EC 3.6.1.8
   ATP + H2O → AMP + H+ + Diphosphate  (cytosol)
   Genes: WP_003532751.1

57. Ribonucleoside-diphosphate reductase (ADP) (RNDR1), EC 1.17.4.1
   ADP + Reduced thioredoxin → DADP + H2O + Oxidized thioredoxin  (cytosol)
   Genes: WP_003532472.1 or WP_044927981.1

58. Deoxyadenylate kinase (DADK), EC 2.7.4.3
   ATP + DAMP ⇌ ADP + DADP  (cytosol)
   Genes: WP_003528804.1 or WP_044928829.1

59. Ribonucleoside-diphosphate reductase (GDP) (RNDR2), EC 1.17.4.1
   GDP + Reduced thioredoxin → DGDP + H2O + Oxidized thioredoxin  (cytosol)
   Genes: WP_003532472.1 or WP_044927981.1

60. Deoxyguanylate kinase (dGMP:ATP) (DGK1), EC 2.7.4.8
   ATP + DGMP ⇌ ADP + DGDP  (cytosol)
   Genes: WP_003531293.1

61. Nucleoside-diphosphate kinase (ATP:dGDP) (NDPK5), EC 2.7.4.6
   ATP + DGDP ⇌ ADP + DGTP  (cytosol)

62. Nucleoside triphosphate pyrophosphorylase (dgtp) (NTPP1), EC 3.6.1.19
   DGTP + H2O → DGMP + H+ + Diphosphate  (cytosol)
   Genes: WP_003532751.1

63. 5'-nucleotidase (dGMP) (NTD8), EC 3.1.3.89
   DGMP + H2O → Deoxyguanosine + Phosphate  (cytosol)
   Genes: WP_003531495.1

64. Nucleoside triphosphate tripolyhydrolase (NTPTP1), EC 3.1.5.1
   DGTP + H2O → Deoxyguanosine + Inorganic triphosphate  (cytosol)
   Genes: WP_003534229.1

65. Ribonucleoside-diphosphate reductase (UDP) (RNDR4), EC 1.17.4.1
   Reduced thioredoxin + UDP → DUDP + H2O + Oxidized thioredoxin  (cytosol)
   Genes: WP_003532472.1 or WP_044927981.1

66. Ribonucleoside triphosphate reductase  ATP (RNTR1), EC 1.17.4.2
   ATP + Reduced thioredoxin → DATP + H2O + Oxidized thioredoxin  (cytosol)
   Genes: WP_003529513.1

67. DATP amine hydrolysis (spontaneous) (DATPHs)
   DATP + H+ + H2O → DITP + Ammonium  (cytosol)
   Genes: none (spontaneous)

68. Nucleoside triphosphate pyrophosphorylase (ditp) (NTPP10), EC 3.6.1.66
   DITP + H2O → DIMP + H+ + Diphosphate  (cytosol)
   Genes: WP_003532751.1 or WP_003533067.1

69. 5'-nucleotidase (dIMP) (NTD12)
   DIMP + H2O → Deoxyinosine + Phosphate  (cytosol)
   Genes: WP_003531495.1

70. Nucleoside triphosphate pyrophosphorylase (datp) (NTPP5), EC 3.6.1.19
   DATP + H2O → DAMP + H+ + Diphosphate  (cytosol)
   Genes: WP_003532751.1

71. 5'-nucleotidase (dAMP) (NTD6), EC 3.1.3.89
   DAMP + H2O → Deoxyadenosine + Phosphate  (cytosol)
   Genes: WP_003531495.1

72. Ribonucleoside triphosphate reductase  GTP (RNTR2), EC 1.17.4.2
   GTP + Reduced thioredoxin → DGTP + H2O + Oxidized thioredoxin  (cytosol)
   Genes: WP_003529513.1

73. Ribonucleoside triphosphate reductase  CTP (RNTR3), EC 1.17.4.2
   CTP + Reduced thioredoxin → DCTP + H2O + Oxidized thioredoxin  (cytosol)
   Genes: WP_003529513.1

74. Nucleoside triphosphate pyrophosphorylase (dctp) (NTPP3), EC 3.6.1.65
   DCTP + H2O → DCMP + H+ + Diphosphate  (cytosol)
   Genes: WP_003532751.1 or WP_081446270.1

75. 5'-nucleotidase (dCMP) (NTD3), EC 3.1.3.89
   DCMP + H2O → Deoxycytidine + Phosphate  (cytosol)
   Genes: WP_003531495.1

76. Deoxycytidine deaminase (DCYTD), EC 3.5.4.5
   Deoxycytidine + H+ + H2O → Deoxyuridine + Ammonium  (cytosol)
   Genes: WP_003527680.1

77. Xanthosine hydrolase (XTSNH), EC 3.2.2.1
   H2O + Xanthosine → D-Ribose + Xanthine  (cytosol)
   Genes: WP_003529330.1